# Biosynthesis of secondary metabolites - Burkholderia cenocepacia DDS 22E-1 (part 2 of 3)
KEGG pathway bcen01110
Organism: Burkholderia cenocepacia DDS 22E-1 (Prokaryotes > Bacteria > Betaproteobacteria > Burkholderia)
Projected from a reference pathway through KEGG orthologs, so not all of it need apply to this organism.

## Trehalose biosynthesis, D-glucose-1P => trehalose (module M00565, partly present)
Step 1: D-Glucose 1-phosphate <=> ADP-glucose. Reaction R00948. No gene is listed for this step.
Step 2: ADP-glucose <=> Amylose. Reaction R02421. No gene is listed for this step.
Step 3: Amylose <=> Starch (R02110, EC 2.4.1.18). Catalysed by 1,4-alpha-glucan branching enzyme: glgB (DM39_7061).
Step 4: Starch <=> Maltodextrin. Starch + n H2O <=> (n+1) Maltodextrin (R11261, EC 3.2.1.68). Catalysed by isoamylase: glgX (DM39_7060).
Step 5: Maltodextrin <=> 1-alpha-D-[(1->4)-alpha-D-Glucosyl](n-1)-alpha-D-glucopyranoside (R01824, EC 5.4.99.15). Catalysed by (1->4)-alpha-D-glucan 1-alpha-D-glucosylmutase: treY (DM39_7057).
Step 6: 1-alpha-D-[(1->4)-alpha-D-Glucosyl](n-1)-alpha-D-glucopyranoside <=> alpha,alpha-Trehalose. 1-alpha-D-[(1->4)-alpha-D-Glucosyl](n-1)-alpha-D-glucopyranoside + H2O <=> alpha,alpha-Trehalose + Maltodextrin (R11256, EC 3.2.1.141). Catalysed by maltooligosyltrehalose trehalohydrolase: treZ (DM39_7059).

## C10-C20 isoprenoid biosynthesis, bacteria (module M00364, partly present)
Step 1: Dimethylallyl diphosphate + Isopentenyl diphosphate <=> Geranyl diphosphate. Dimethylallyl diphosphate + Isopentenyl diphosphate <=> Diphosphate + Geranyl diphosphate (R01658, EC 2.5.1.1). Catalysed by farnesyl diphosphate synthase: DM39_4270.
Step 2: Geranyl diphosphate + Isopentenyl diphosphate <=> trans,trans-Farnesyl diphosphate. Geranyl diphosphate + Isopentenyl diphosphate <=> Diphosphate + trans,trans-Farnesyl diphosphate (R02003, EC 2.5.1.10). Catalysed by farnesyl diphosphate synthase: DM39_4270.
Step 3: trans,trans-Farnesyl diphosphate + Isopentenyl diphosphate <=> Geranylgeranyl diphosphate. Reaction R02061. No gene is listed for this step.

## Further reactions
trans,trans-Farnesyl diphosphate <=> Presqualene diphosphate. 2 trans,trans-Farnesyl diphosphate <=> Diphosphate + Presqualene diphosphate (R00702, EC 2.5.1.21). Catalysed by farnesyl-diphosphate farnesyltransferase: DM39_3608.
Presqualene diphosphate <=> Squalene. Presqualene diphosphate + NADPH + H+ <=> Diphosphate + Squalene + NADP+ (R02872, EC 2.5.1.21). Catalysed by farnesyl-diphosphate farnesyltransferase: DM39_3608.
3-Oxo-OPC8-CoA <=> OPC6-CoA. OPC6-CoA + Acetyl-CoA <=> CoA + 3-Oxo-OPC8-CoA (R07891, EC 2.3.1.16). Catalysed by acetyl-CoA acyltransferase: DM39_2810.
3-Oxo-OPC6-CoA <=> OPC4-CoA. OPC4-CoA + Acetyl-CoA <=> CoA + 3-Oxo-OPC6-CoA (R07895, EC 2.3.1.16). Catalysed by acetyl-CoA acyltransferase: DM39_2810.
3-Oxo-OPC4-CoA <=> (+)-7-Isojasmonic acid CoA. (+)-7-Isojasmonic acid CoA + Acetyl-CoA <=> CoA + 3-Oxo-OPC4-CoA (R07899, EC 2.3.1.16). Catalysed by acetyl-CoA acyltransferase: DM39_2810.
Geranylgeranyl diphosphate <=> Prephytoene diphosphate. 2 Geranylgeranyl diphosphate <=> Diphosphate + Prephytoene diphosphate (R02065, EC 2.5.1.32). Catalysed by 15-cis-phytoene synthase: hpnD (DM39_1905).
Prephytoene diphosphate <=> 15-cis-Phytoene. Prephytoene diphosphate <=> Diphosphate + 15-cis-Phytoene (R04218, EC 2.5.1.32). Catalysed by 15-cis-phytoene synthase: hpnD.
Acetyl-CoA <=> Acetoacetyl-CoA. 2 Acetyl-CoA <=> CoA + Acetoacetyl-CoA (R00238, EC 2.3.1.16, 2.3.1.9). Catalysed by acetyl-CoA C-acetyltransferase: DM39_1752, DM39_1869, DM39_2864, DM39_3656, DM39_4152, DM39_4160, DM39_4932, DM39_5590, DM39_6224, DM39_6230, DM39_6439, DM39_6807, DM39_6905; acetyl-CoA acyltransferase: DM39_2810.
trans-Anhydromevalonate 5-phosphate <=> Isopentenyl phosphate. trans-Anhydromevalonate 5-phosphate <=> Isopentenyl phosphate + CO2 (R12895, EC 4.1.1.126). Catalysed by flavin prenyltransferase: DM39_315, DM39_6458.
5-Methylphenazine-1-carboxylate <=> Pyocyanine. 5-Methylphenazine-1-carboxylate + NADH + Oxygen <=> Pyocyanine + NAD+ + CO2 + H2O (R11346, EC 1.14.13.218). Catalysed by 5-methylphenazine-1-carboxylate 1-monooxygenase: DM39_5111.
2-Phosphoglycolate <=> Glycolate. 2-Phosphoglycolate + H2O <=> Glycolate + Orthophosphate (R01334, EC 3.1.3.18). Catalysed by phosphoglycolate phosphatase: gph (DM39_343), DM39_5737, DM39_951.
Glycolate + Oxygen <=> Glyoxylate + Hydrogen peroxide (R00475, EC 1.1.3.15). Catalysed by glycolate dehydrogenase FAD-linked subunit: DM39_5037, DM39_543; glycolate dehydrogenase FAD-binding subunit: DM39_5036, DM39_542; glycolate dehydrogenase iron-sulfur subunit: DM39_5035, DM39_541.
Hydrogen peroxide <=> Oxygen. 2 Hydrogen peroxide <=> Oxygen + 2 H2O (R00009, EC 1.11.1.6). Catalysed by catalase: DM39_3289, DM39_6717.
Glyoxylate + L-Glutamate <=> 2-Oxoglutarate + Glycine. Glycine + 2-Oxoglutarate <=> Glyoxylate + L-Glutamate (R00372, EC 2.6.1.-). Catalysed by 2-aminoadipate transaminase: DM39_2460, DM39_4632.
Glycine <=> L-Serine. 5,10-Methylenetetrahydrofolate + Glycine + H2O <=> Tetrahydrofolate + L-Serine (R00945, EC 2.1.2.1). Catalysed by glycine hydroxymethyltransferase: DM39_4973, glyA2 (DM39_5538), DM39_614, glyA2 (DM39_6810).
Hydroxypyruvate <=> D-Glycerate. D-Glycerate + NAD+ <=> Hydroxypyruvate + NADH + H+ (R01388, EC 1.1.1.81). Catalysed by glyoxylate/hydroxypyruvate/2-ketogluconate reductase: ghrB (DM39_1697), DM39_942; glyoxylate/hydroxypyruvate reductase: DM39_3054.
Hydroxypyruvate <=> D-Glycerate. D-Glycerate + NADP+ <=> Hydroxypyruvate + NADPH + H+ (R01392, EC 1.1.1.79, 1.1.1.81). Catalysed by glyoxylate/hydroxypyruvate/2-ketogluconate reductase: ghrB, DM39_942; glyoxylate/hydroxypyruvate reductase: DM39_3054.
Glycine <=> Ammonia. Glycine + Tetrahydrofolate + NAD+ <=> 5,10-Methylenetetrahydrofolate + Ammonia + CO2 + NADH + H+ (R01221, EC 1.4.1.27). Catalysed by glycine cleavage system P protein (glycine dehydrogenase): gcvP (DM39_31), gcvP (DM39_6811); dihydrolipoyl dehydrogenase: lpdA (DM39_1401), lpdA (DM39_2208), lpdA (DM39_6350); glycine cleavage system T protein (aminomethyltransferase): gcvT (DM39_33), gcvT (DM39_6809); glycine cleavage system H protein: gcvH (DM39_32), gcvH (DM39_6812).
Demethylmenaquinol <=> Menaquinol. Demethylmenaquinol + S-Adenosyl-L-methionine <=> Menaquinol + S-Adenosyl-L-homocysteine (R09736, EC 2.1.1.163). Catalysed by demethylmenaquinone methyltransferase / 2-methoxy-6-polyprenyl-1,4-benzoquinol methylase: DM39_2823.
3,4-Dihydroxy-L-phenylalanine <=> 4,5-seco-Dopa. 3,4-Dihydroxy-L-phenylalanine + Oxygen <=> 4,5-seco-Dopa (R08836, EC 1.13.11.-). Catalysed by 4,5-DOPA dioxygenase extradiol: DM39_314.
D-Fructose 6-phosphate <=> D-Mannose 6-phosphate. D-Mannose 6-phosphate <=> D-Fructose 6-phosphate (R00772, EC 5.3.1.8). Catalysed by mannose-1-phosphate guanylyltransferase / mannose-6-phosphate isomerase: DM39_3673, DM39_4328, DM39_6239, DM39_685.
D-Mannose 6-phosphate <=> D-Mannose 1-phosphate (R01818, EC 5.4.2.8). Catalysed by phosphomannomutase / phosphoglucomutase: DM39_6265, DM39_706.
D-Mannose 1-phosphate <=> GDP-mannose. GTP + D-Mannose 1-phosphate <=> Diphosphate + GDP-mannose (R00885, EC 2.7.7.13). Catalysed by mannose-1-phosphate guanylyltransferase / mannose-6-phosphate isomerase: DM39_3673, DM39_4328, DM39_6239, DM39_685.
Uroporphyrinogen III <=> Precorrin 2. 2 S-Adenosyl-L-methionine + Uroporphyrinogen III <=> 2 S-Adenosyl-L-homocysteine + Precorrin 2 (R03194, EC 2.1.1.107). Catalysed by uroporphyrin-III C-methyltransferase: cobA (DM39_1621), cobA (DM39_2558), cobA (DM39_6157); uroporphyrinogen III methyltransferase / synthase: DM39_2509.
Anthraniloyl-CoA <=> 2-Methylquinolin-4-ol. Anthraniloyl-CoA + 2 Malonyl-CoA <=> 2-Methylquinolin-4-ol + 3 CO2 + 3 CoA (R12049, EC 2.3.1.-). Catalysed by acyl carrier protein: DM39_2851, acpP (DM39_962).
Indoleglycerol phosphate <=> Indole. Indoleglycerol phosphate <=> Indole + D-Glyceraldehyde 3-phosphate (R02340, EC 4.2.1.20). Catalysed by tryptophan synthase alpha chain: trpA; tryptophan synthase beta chain: trpB.
L-Methionine <=> S-Adenosyl-L-methionine. Orthophosphate + Diphosphate + S-Adenosyl-L-methionine <=> ATP + L-Methionine + H2O (R00177, EC 2.5.1.6). Catalysed by S-adenosylmethionine synthetase: metK (DM39_3175).
L-4-Hydroxyphenylglycine + L-Arginine + L-Serine <=> Nocardicin G. 5 ATP + 3 L-4-Hydroxyphenylglycine + L-Arginine + L-Serine + H2O <=> 5 AMP + 5 Diphosphate + Nocardicin G + L-4-Hydroxyphenylglycyl-L-arginine (R10880). Catalysed by MbtH protein: DM39_1599.
Phosphoenolpyruvate <=> 3-Phosphonopyruvate (R00661, EC 5.4.2.9). Catalysed by phosphoenolpyruvate phosphomutase: aepX (DM39_3753).
3-Phosphonopyruvate <=> Phosphonoacetaldehyde. 3-Phosphonopyruvate <=> Phosphonoacetaldehyde + CO2 (R04053, EC 4.1.1.82). Catalysed by phosphonopyruvate decarboxylase: aepY (DM39_3754).
L-Serine <=> O-Acetyl-L-serine. L-Serine + Acetyl-CoA <=> O-Acetyl-L-serine + CoA (R00586, EC 2.3.1.30). Catalysed by serine O-acetyltransferase: cysE (DM39_2159), DM39_4625, DM39_4947.
N6-Hydroxy-L-lysine <=> N6-Acetyl-N6-hydroxy-L-lysine. Acetyl-CoA + N6-Hydroxy-L-lysine <=> CoA + N6-Acetyl-N6-hydroxy-L-lysine (R03168, EC 2.3.1.102). Catalysed by acetyl CoA:N6-hydroxylysine acetyl transferase: DM39_1608, DM39_1612.
Prephenate <=> L-Arogenate. Oxaloacetate + L-Arogenate <=> L-Aspartate + Prephenate (R01731, EC 2.6.1.57). Catalysed by aromatic-amino-acid transaminase: tyrB, DM39_2304.
L-Arogenate <=> L-Phenylalanine. L-Arogenate <=> L-Phenylalanine + H2O + CO2 (R00691, EC 4.2.1.51, 4.2.1.91). Catalysed by cyclohexadienyl dehydratase: DM39_3380; chorismate mutase / prephenate dehydratase: pheA.
3-Dehydroshikimate <=> 3,4-Dihydroxybenzoate. 3-Dehydroshikimate <=> 3,4-Dihydroxybenzoate + H2O (R01627, EC 4.2.1.118). Catalysed by 3-dehydroshikimate dehydratase: DM39_5334.
L-Glutamate + L-Cysteine => gamma-L-Glutamyl-L-cysteine. ATP + L-Glutamate + L-Cysteine <=> ADP + Orthophosphate + gamma-L-Glutamyl-L-cysteine (R00894, EC 6.3.2.2). Catalysed by glutamate---cysteine ligase: gshA (DM39_2955), gshA (DM39_3255).
L-Histidine => Hercynine. L-Histidine + 3 S-Adenosyl-L-methionine + H+ <=> Hercynine + 3 S-Adenosyl-L-homocysteine (R01169, EC 2.1.1.44). Catalysed by L-histidine Nalpha-methyltransferase: egtD (DM39_3298).
trans,trans-Farnesyl diphosphate <=> di-trans,poly-cis-Undecaprenyl diphosphate. trans,trans-Farnesyl diphosphate + 8 Isopentenyl diphosphate <=> di-trans,poly-cis-Undecaprenyl diphosphate + 8 Diphosphate (R06447, EC 2.5.1.31). Catalysed by undecaprenyl diphosphate synthase: uppS (DM39_2078).
trans,trans-Farnesyl diphosphate <=> all-trans-Octaprenyl diphosphate. trans,trans-Farnesyl diphosphate + 5 Isopentenyl diphosphate <=> all-trans-Octaprenyl diphosphate + 5 Diphosphate (R09248, EC 2.5.1.90). Catalysed by octaprenyl-diphosphate synthase: DM39_394.
S-Farnesyl protein <=> Protein C-terminal S-farnesyl-L-cysteine. S-Farnesyl protein + H2O <=> Protein C-terminal S-farnesyl-L-cysteine + Peptide (R09845, EC 3.4.24.84). Catalysed by STE24 endopeptidase: DM39_913.
Acyl-carrier protein + Malonyl-CoA <=> Malonyl-[acyl-carrier protein]. Malonyl-CoA + Acyl-carrier protein <=> CoA + Malonyl-[acyl-carrier protein] (R01626, EC 2.3.1.39). Catalysed by [acyl-carrier-protein] S-malonyltransferase: mdcH (DM39_1153), fabD (DM39_960).
Acetyl-CoA <=> Malonyl-CoA. ATP + Acetyl-CoA + HCO3- <=> ADP + Orthophosphate + Malonyl-CoA (R00742, EC 6.4.1.2). Catalysed by acetyl-CoA carboxylase, biotin carboxylase subunit: DM39_3026, accC (DM39_416); acetyl-CoA carboxylase carboxyl transferase subunit alpha: accA (DM39_2152); acetyl-CoA carboxylase carboxyl transferase subunit beta: accD (DM39_3959); acetyl-CoA carboxylase biotin carboxyl carrier protein: DM39_3025, accB (DM39_417).
Acetaldehyde <=> Acetate. Acetaldehyde + NAD+ + H2O <=> Acetate + NADH + H+ (R00710, EC 1.2.1.3). Catalysed by aldehyde dehydrogenase (NAD+): DM39_1721, DM39_2505, DM39_5227, DM39_6419, DM39_6423, DM39_6446, DM39_6537, DM39_6779.
Acetate <=> Acetyl-CoA. ATP + Acetate + CoA <=> AMP + Diphosphate + Acetyl-CoA (R00235, EC 6.2.1.1). Catalysed by acetyl-CoA synthetase: DM39_1196, acs (DM39_2285), DM39_5641, DM39_6440, DM39_6805.
Propanoyl-CoA + Acetyl-CoA <=> 2-Methylacetoacetyl-CoA. Propanoyl-CoA + Acetyl-CoA <=> CoA + 2-Methylacetoacetyl-CoA (R00927, EC 2.3.1.16). Catalysed by acetyl-CoA acyltransferase: DM39_2810.
cis-beta-D-Glucosyl-2-hydroxycinnamate <=> cis-2-Hydroxycinnamate. cis-beta-D-Glucosyl-2-hydroxycinnamate + H2O <=> cis-2-Hydroxycinnamate + D-Glucose (R04998, EC 3.2.1.21). Catalysed by beta-glucosidase: DM39_2501, DM39_3679.
Acetaldehyde <=> Acetate. Acetaldehyde + NADP+ + H2O <=> Acetate + NADPH + H+ (R00711, EC 1.2.1.-). Catalysed by aldehyde dehydrogenase: acoD (DM39_22).
Malonyl-CoA <=> Dodecanoyl-[acyl-carrier protein]. Malonyl-CoA + Acetyl-CoA <=> Dodecanoyl-[acyl-carrier protein] (R11671). Catalysed by 3-oxoacyl-[acyl-carrier protein] reductase: DM39_1312, DM39_2393, DM39_2506, DM39_2850, DM39_4517, DM39_5777, DM39_5816, DM39_6228, DM39_6438, fabG (DM39_961); [acyl-carrier-protein] S-malonyltransferase: mdcH, fabD.
Pyruvate <=> Phosphoenolpyruvate. ATP + Pyruvate + H2O <=> AMP + Phosphoenolpyruvate + Orthophosphate (R00199, EC 2.7.9.2). Catalysed by pyruvate, water dikinase: ppsA (DM39_2065).
Pyruvate <=> Phosphoenolpyruvate. ATP + Pyruvate <=> ADP + Phosphoenolpyruvate (R00200, EC 2.7.1.40). Catalysed by pyruvate kinase: pyk (DM39_2711), pyk (DM39_5585).
Pyruvate <=> Acetyl-CoA. Pyruvate + CoA + NAD+ <=> Acetyl-CoA + CO2 + NADH + H+ (R00209, EC 1.2.1.104). Catalysed by pyruvate dehydrogenase E1 component: aceE (DM39_2210); dihydrolipoyl dehydrogenase: lpdA; pyruvate dehydrogenase E2 component (dihydrolipoyllysine-residue acetyltransferase): acoC (DM39_1799), aceF (DM39_2209).
Oxaloacetate <=> Phosphoenolpyruvate. GTP + Oxaloacetate <=> GDP + Phosphoenolpyruvate + CO2 (R00431, EC 4.1.1.32). Catalysed by phosphoenolpyruvate carboxykinase (GTP): DM39_3415.
Oxaloacetate <=> Phosphoenolpyruvate. ITP + Oxaloacetate <=> IDP + Phosphoenolpyruvate + CO2 (R00726, EC 4.1.1.32). Catalysed by phosphoenolpyruvate carboxykinase (GTP): DM39_3415.
4-Coumarate <=> 4-Hydroxystyrene. 4-Coumarate <=> 4-Hydroxystyrene + CO2 (R02952, EC 4.1.1.102). Catalysed by flavin prenyltransferase: DM39_315, DM39_6458.
Feruloyl-CoA <=> 4-Hydroxy-3-methoxyphenyl-beta-hydroxypropanoyl-CoA. Feruloyl-CoA + H2O <=> 4-Hydroxy-3-methoxyphenyl-beta-hydroxypropanoyl-CoA (R05772, EC 4.1.2.61). Catalysed by feruloyl-CoA hydratase/lyase: DM39_5052.
4-Hydroxy-3-methoxyphenyl-beta-hydroxypropanoyl-CoA <=> 4-Hydroxy-3-methoxy-benzaldehyde. 4-Hydroxy-3-methoxyphenyl-beta-hydroxypropanoyl-CoA <=> 4-Hydroxy-3-methoxy-benzaldehyde + Acetyl-CoA (R05773, EC 4.1.2.61). Catalysed by feruloyl-CoA hydratase/lyase: DM39_5052.
Sinapyl alcohol <=> Syringyl lignin (R03919, EC 1.11.1.21). Catalysed by catalase-peroxidase: katG (DM39_535).
Dopamine <=> 3,4-Dihydroxyphenylacetaldehyde. Dopamine + H2O + Oxygen <=> 3,4-Dihydroxyphenylacetaldehyde + Ammonia + Hydrogen peroxide (R04300, EC 1.4.3.4). Catalysed by monoamine oxidase: DM39_6735, DM39_6737.
L-Tyrosine <=> 3-(4-Hydroxyphenyl)pyruvate. L-Tyrosine + 2-Oxoglutarate <=> 3-(4-Hydroxyphenyl)pyruvate + L-Glutamate (R00734, EC 2.6.1.57, 2.6.1.9). Catalysed by histidinol-phosphate aminotransferase: hisC; aromatic-amino-acid transaminase: tyrB, DM39_2304.
Coniferyl alcohol <=> Guaiacyl lignin (R02596, EC 1.11.1.21). Catalysed by catalase-peroxidase: katG.
4-Coumaryl alcohol <=> p-Hydroxyphenyl lignin (R04007, EC 1.11.1.21). Catalysed by catalase-peroxidase: katG.
Dimethylallyl diphosphate <=> tRNA containing 6-isopentenyladenosine. Dimethylallyl diphosphate + tRNA adenine <=> Diphosphate + tRNA containing 6-isopentenyladenosine (R01122, EC 2.5.1.75). Catalysed by tRNA dimethylallyltransferase: miaA (DM39_575).
Dimethylallyl diphosphate <=> 1-Hydroxy-2-methyl-2-butenyl 4-diphosphate. Dimethylallyl diphosphate + 2 Oxidized ferredoxin + H2O <=> 1-Hydroxy-2-methyl-2-butenyl 4-diphosphate + 2 Reduced ferredoxin + 2 H+ (R08210, EC 1.17.7.4). Catalysed by 4-hydroxy-3-methylbut-2-en-1-yl diphosphate reductase: ispH.
Menaquinone <=> Menaquinol. Menaquinone + H+ + NADH <=> Menaquinol + NAD+ (R02964, EC 1.6.5.2). Catalysed by NAD(P)H dehydrogenase (quinone): DM39_3812, DM39_4378, DM39_4470; NAD(P)H dehydrogenase (quinone): wrbA (DM39_1349), DM39_1437, wrbA (DM39_6621); NAD(P)H dehydrogenase (quinone): qorB (DM39_1975), DM39_4851.
Phenazine-1-carboxylate <=> 1-Hydroxyphenazine. Phenazine-1-carboxylate + NADH + Oxygen + H+ <=> 1-Hydroxyphenazine + NAD+ + CO2 + H2O (R11578, EC 1.14.13.218). Catalysed by 5-methylphenazine-1-carboxylate 1-monooxygenase: DM39_5111.
Phylloquinol <=> Phylloquinone. Phylloquinone + NADH + H+ <=> Phylloquinol + NAD+ (R03816, EC 1.6.5.2). Catalysed by NAD(P)H dehydrogenase (quinone): DM39_3812, DM39_4378, DM39_4470; NAD(P)H dehydrogenase (quinone): wrbA, DM39_1437; NAD(P)H dehydrogenase (quinone): qorB, DM39_4851.
Diacetyl <=> (S)-Acetoin. Diacetyl + NADH + H+ <=> (S)-Acetoin + NAD+ (R09078, EC 1.1.1.304). Catalysed by meso-butanediol dehydrogenase / (S,S)-butanediol dehydrogenase / diacetyl reductase: DM39_1214, DM39_1218, DM39_1802; meso-butanediol dehydrogenase / (S,S)-butanediol dehydrogenase / diacetyl reductase: DM39_3413, DM39_5835.
L-Valine <=> 3-Methyl-2-oxobutanoic acid. L-Valine + Pyruvate <=> 3-Methyl-2-oxobutanoic acid + L-Alanine (R01215, EC 2.6.1.66). Catalysed by alanine-synthesizing transaminase: DM39_1817.
2-Oxoglutarate <=> Succinyl-CoA. 2-Oxoglutarate + CoA + NAD+ <=> Succinyl-CoA + CO2 + NADH + H+ (R08549, EC 1.2.1.105). Catalysed by 2-oxoglutarate dehydrogenase E1 component: sucA (DM39_1399); dihydrolipoyl dehydrogenase: lpdA; 2-oxoglutarate dehydrogenase E2 component (dihydrolipoamide succinyltransferase): sucB (DM39_1400).
L-Glutamate <=> 2-Oxoglutarate. 2 L-Glutamate + NADP+ <=> L-Glutamine + 2-Oxoglutarate + NADPH + H+ (R00114, EC 1.4.1.13). Catalysed by glutamate synthase (NADPH) large chain: DM39_218; glutamate synthase (NADPH) small chain: gltD (DM39_219).
L-Glutamate <=> L-Glutamyl 5-phosphate. ATP + L-Glutamate <=> ADP + L-Glutamyl 5-phosphate (R00239, EC 2.7.2.11). Catalysed by glutamate 5-kinase: proB (DM39_398).
L-Glutamate <=> N-Acetyl-L-glutamate. Acetyl-CoA + L-Glutamate <=> CoA + N-Acetyl-L-glutamate (R00259, EC 2.3.1.1). Catalysed by glutamate N-acetyltransferase / amino-acid N-acetyltransferase: argJ (DM39_383); amino-acid N-acetyltransferase: argA (DM39_2229).
N-Acetyl-L-glutamate <=> N-Acetyl-L-glutamate 5-phosphate. ATP + N-Acetyl-L-glutamate <=> ADP + N-Acetyl-L-glutamate 5-phosphate (R02649, EC 2.7.2.8). Catalysed by acetylglutamate kinase: argB (DM39_3189).
Uroporphyrinogen I <=> Coproporphyrinogen I. Uroporphyrinogen I <=> Coproporphyrinogen I + 4 CO2 (R04972, EC 4.1.1.37). Catalysed by uroporphyrinogen decarboxylase: hemE.
Protoporphyrin <=> Magnesium protoporphyrin. ATP + Protoporphyrin + Magnesium cation + H2O <=> ADP + Orthophosphate + Magnesium protoporphyrin + 2 H+ (R03877, EC 6.6.1.1). Catalysed by magnesium chelatase subunit I: DM39_1624.
Heme <=> Heme O. Heme + H2O + trans,trans-Farnesyl diphosphate <=> Heme O + Diphosphate (R07411, EC 2.5.1.141). Catalysed by heme o synthase: cyoE (DM39_2929).
Heme O <=> Heme A. Heme O + H2O + 2 Acceptor <=> Heme A + 2 Reduced acceptor (R07412, EC 1.17.99.9). Catalysed by heme a synthase: DM39_2930.
Heme <=> Biliverdin-IX-delta. Heme + 3 Reduced acceptor + 3 Oxygen <=> Biliverdin-IX-delta + CO + Fe2+ + 3 Acceptor + 3 H2O (R11816, EC 1.14.99.58). Catalysed by heme oxygenase (biliverdin-IX-beta and delta-forming): DM39_86.
3-Phospho-D-glycerate <=> 3-Phospho-D-glyceroyl phosphate. ATP + 3-Phospho-D-glycerate <=> ADP + 3-Phospho-D-glyceroyl phosphate (R01512, EC 2.7.2.3). Catalysed by phosphoglycerate kinase: DM39_2712.
3-Phospho-D-glycerate <=> 3-Phosphonooxypyruvate. 3-Phospho-D-glycerate + NAD+ <=> 3-Phosphonooxypyruvate + NADH + H+ (R01513, EC 1.1.1.95). Catalysed by D-3-phosphoglycerate dehydrogenase / 2-oxoglutarate reductase: DM39_3232, DM39_4198, DM39_5865.
L-Serine <=> Pyruvate. L-Serine <=> Pyruvate + Ammonia (R00220, EC 4.3.1.17, 4.3.1.19). Catalysed by L-serine dehydratase: DM39_29, DM39_5455; threonine dehydratase: psdht (DM39_1917), ilvA (DM39_2827), eutB (DM39_6673).
L-Serine <=> O-Phospho-L-serine. O-Phospho-L-serine + H2O <=> L-Serine + Orthophosphate (R00582, EC 3.1.3.3). Catalysed by phosphoserine phosphatase: serB (DM39_1740).
O-Phospho-L-serine <=> 3-Phosphonooxypyruvate. O-Phospho-L-serine + 2-Oxoglutarate <=> 3-Phosphonooxypyruvate + L-Glutamate (R04173, EC 2.6.1.52). Catalysed by phosphoserine aminotransferase: serC (DM39_878).
L-Cystathionine <=> L-Homocysteine. L-Cystathionine + H2O <=> L-Homocysteine + Ammonia + Pyruvate (R01286, EC 4.4.1.13). Catalysed by cysteine-S-conjugate beta-lyase: metC (DM39_1741), metC (DM39_5729).
L-Homocysteine <=> L-Methionine. 5-Methyltetrahydrofolate + L-Homocysteine <=> Tetrahydrofolate + L-Methionine (R00946, EC 2.1.1.13). Catalysed by 5-methyltetrahydrofolate--homocysteine methyltransferase: DM39_3004, metH (DM39_3005).
2-(2'-Methylthio)ethylmalic acid <=> 3-(2'-Methylthio)ethylmalic acid (R08620, EC 4.2.1.170). Catalysed by 3-isopropylmalate/(R)-2-methylmalate dehydratase large subunit: leuC.
2-Oxo-5-methylthiopentanoic acid <=> Homomethionine. 2-Oxo-5-methylthiopentanoic acid + L-Amino acid <=> Homomethionine + 2-Oxo acid (R08622, EC 2.6.1.-). Catalysed by branched-chain amino acid aminotransferase: ilvE.
L-Homocysteine <=> L-Methionine. 5-Methyltetrahydropteroyltri-L-glutamate + L-Homocysteine <=> Tetrahydropteroyltri-L-glutamate + L-Methionine (R04405, EC 2.1.1.14). Catalysed by 5-methyltetrahydropteroyltriglutamate--homocysteine methyltransferase: metE (DM39_5358).
D-Glycerate <=> 2-Phospho-D-glycerate. D-Glycerate + ATP <=> 2-Phospho-D-glycerate + ADP (R08572, EC 2.7.1.165). Catalysed by glycerate 2-kinase: DM39_1896; glycerate 2-kinase: DM39_5586.
2-Phospho-D-glycerate <=> Phosphoenolpyruvate. 2-Phospho-D-glycerate <=> Phosphoenolpyruvate + H2O (R00658, EC 4.2.1.11). Catalysed by enolase 1/2/3: eno (DM39_2180), eno (DM39_3921).
2-Phospho-D-glycerate <=> 3-Phospho-D-glycerate (R01518, EC 5.4.2.11). Catalysed by 2,3-bisphosphoglycerate-dependent phosphoglycerate mutase: gpmA (DM39_2948); 2,3-bisphosphoglycerate-dependent phosphoglycerate mutase: DM39_494.
Ammonia <=> L-Glutamine. L-Glutamine + H2O <=> L-Glutamate + Ammonia (R00256, EC 3.5.1.2, 6.3.5.5). Catalysed by glutaminase: glsA (DM39_5673); carbamoyl-phosphate synthase large subunit: carB; carbamoyl-phosphate synthase small subunit: carA.
L-Proline <=> (S)-1-Pyrroline-5-carboxylate. L-Proline + NAD+ <=> (S)-1-Pyrroline-5-carboxylate + NADH + H+ (R01248, EC 1.5.1.2). Catalysed by pyrroline-5-carboxylate reductase: proC (DM39_539).
L-Proline <=> (S)-1-Pyrroline-5-carboxylate. L-Proline + NADP+ <=> (S)-1-Pyrroline-5-carboxylate + NADPH + H+ (R01251, EC 1.5.1.2). Catalysed by pyrroline-5-carboxylate reductase: proC.
L-Proline <=> (S)-1-Pyrroline-5-carboxylate. L-Proline + Quinone <=> (S)-1-Pyrroline-5-carboxylate + Hydroquinone (R01253, EC 1.5.5.2). Catalysed by RHH-type transcriptional regulator, proline utilization regulon repressor / proline dehydrogenase / delta 1-pyrroline-5-carboxylate dehydrogenase: DM39_3.
ATP + Glycerol <=> ADP + sn-Glycerol 3-phosphate (R00847, EC 2.7.1.30). Catalysed by glycerol kinase: glpK (DM39_2768), DM39_3911, glpK (DM39_4051).
ATP + Glycerone <=> ADP + Glycerone phosphate (R01011, EC 2.7.1.29). Catalysed by triose/dihydroxyacetone kinase / FAD-AMP lyase (cyclizing): dak (DM39_6662).
Links 1-Acylglycerol and Glycerol. 1-Acylglycerol + H2O <=> Glycerol + Fatty acid (R01351, EC 3.1.1.23). Catalysed by acylglycerol lipase: DM39_894.
Links D-Glyceraldehyde and D-Glycerate. D-Glyceraldehyde + NAD+ + H2O <=> D-Glycerate + NADH + H+ (R01752, EC 1.2.1.3). Catalysed by aldehyde dehydrogenase (NAD+): DM39_1721, DM39_2505, DM39_5227, DM39_6419, DM39_6423, DM39_6446, DM39_6537, DM39_6779.
Links Triacylglycerol and 1,2-Diacyl-sn-glycerol. Triacylglycerol + H2O <=> 1,2-Diacyl-sn-glycerol + Fatty acid (R02250, EC 3.1.1.3). Catalysed by triacylglycerol lipase: lipA (DM39_4007).
CDP-diacylglycerol <=> Phosphatidylserine. CDP-diacylglycerol + L-Serine <=> CMP + Phosphatidylserine (R01800, EC 2.7.8.8). Catalysed by CDP-diacylglycerol---serine O-phosphatidyltransferase: pssA (DM39_2361).
Phosphatidylserine <=> Phosphatidylethanolamine. Phosphatidylserine <=> Phosphatidylethanolamine + CO2 (R02055, EC 4.1.1.65). Catalysed by phosphatidylserine decarboxylase: DM39_2362, DM39_7055.
Phosphatidate <=> CDP-diacylglycerol. CTP + Phosphatidate <=> Diphosphate + CDP-diacylglycerol (R01799, EC 2.7.7.41). Catalysed by phosphatidate cytidylyltransferase: DM39_1276, DM39_2077.
Phosphatidate <=> 1-Acyl-sn-glycerol 3-phosphate. Phosphatidate + CoA <=> 1-Acyl-sn-glycerol 3-phosphate + Acyl-CoA (R02241, EC 2.3.1.51). Catalysed by 1-acyl-sn-glycerol-3-phosphate acyltransferase: DM39_2795, DM39_680.
Phosphatidylcholine <=> 1,2-Diacyl-sn-glycerol. Phosphatidylcholine + H2O <=> 1,2-Diacyl-sn-glycerol + Choline phosphate (R01312, EC 3.1.4.3). Catalysed by phospholipase C: DM39_1012, DM39_3051, DM39_3251, DM39_3543, DM39_5161, DM39_6236.
1,2-Diacyl-sn-glycerol <=> Phosphatidate. ATP + 1,2-Diacyl-sn-glycerol <=> ADP + Phosphatidate (R02240, EC 2.7.1.107). Catalysed by diacylglycerol kinase (ATP): DM39_2372.
Phosphatidylethanolamine <=> 1,2-Diacyl-sn-glycerol. Phosphatidylethanolamine + H2O <=> 1,2-Diacyl-sn-glycerol + Ethanolamine phosphate (R02052, EC 3.1.4.3). Catalysed by phospholipase C: DM39_1012, DM39_3051, DM39_3251, DM39_3543, DM39_5161, DM39_6236.
ADP <=> ATP. ATP + NDP <=> ADP + Nucleoside triphosphate (R00331, EC 2.7.4.6). Catalysed by nucleoside-diphosphate kinase: DM39_1777.
L-Glutamate 5-semialdehyde <=> L-Glutamyl 5-phosphate. L-Glutamate 5-semialdehyde + Orthophosphate + NADP+ <=> L-Glutamyl 5-phosphate + NADPH + H+ (R03313, EC 1.2.1.41). Catalysed by glutamate-5-semialdehyde dehydrogenase: proA (DM39_465).
N-Acetyl-L-glutamate 5-semialdehyde <=> N-Acetyl-L-glutamate 5-phosphate. N-Acetyl-L-glutamate 5-semialdehyde + Orthophosphate + NADP+ <=> N-Acetyl-L-glutamate 5-phosphate + NADPH + H+ (R03443, EC 1.2.1.38). Catalysed by N-acetyl-gamma-glutamyl-phosphate reductase: argC (DM39_120), argC (DM39_6560).
S-Adenosylmethioninamine + Putrescine <=> Spermidine. S-Adenosylmethioninamine + Putrescine <=> 5'-Methylthioadenosine + Spermidine (R01920, EC 2.5.1.16). Catalysed by spermidine synthase: DM39_448, DM39_7109.
L-Ornithine <=> L-Proline. L-Ornithine <=> L-Proline + Ammonia (R00671, EC 4.3.1.12). Catalysed by ornithine cyclodeaminase: DM39_4558.
sn-Glycerol 3-phosphate <=> Glycerone phosphate. sn-Glycerol 3-phosphate + NAD+ <=> Glycerone phosphate + NADH + H+ (R00842, EC 1.1.1.94). Catalysed by glycerol-3-phosphate dehydrogenase (NAD(P)+): DM39_2944.
sn-Glycerol 3-phosphate <=> Glycerone phosphate. sn-Glycerol 3-phosphate + NADP+ <=> Glycerone phosphate + NADPH + H+ (R00844, EC 1.1.1.94). Catalysed by glycerol-3-phosphate dehydrogenase (NAD(P)+): DM39_2944.
sn-Glycerol 3-phosphate <=> Glycerone phosphate. sn-Glycerol 3-phosphate + FAD <=> Glycerone phosphate + FADH2 (R00848, EC 1.1.5.3). Catalysed by glycerol-3-phosphate dehydrogenase: DM39_2767, DM39_3910, DM39_4053; glycerol-3-phosphate dehydrogenase subunit C: DM39_4331.
